1776.13 (emmamglass/ProbioticsAndWomensHealth): Nitrogen metabolism
Organism: Mycolicibacterium flavescens
7 reactions and 21 genes.
The model file names no subsystems; reactions are grouped by the subsystem or pathway that their identifiers have in BiGG, VMH, KEGG or MetaCyc, so a group may be only a fragment of its pathway.
Identifiers like mphl:MPHLCCUG_02939 are KEGG genes, often of other species, which seem to stand in for this genome's matching genes.

reaction | equation | compartment | EC | gene rule | PMID
rxn01016_c: ATP:carbamate phosphotransferase | Carbamate + ATP <=> ADP + Carbamoylphosphate | cytosol | 2.7.2.2 | mphl:MPHLCCUG_02939 or haxi:HAALTHF_04080n or fsy:FsymDg_3316 or mphl:MPHLCCUG_02940 | -
rxn00388_c: Nitrile aminohydrolase | R-CN + 2 H2O <=> Carboxylic acid + NH3 | cytosol | 3.5.5.1, 3.5.5.2, 3.5.5.5 | mrh:MycrhN_6282 | -
rxn14250_c: ethylnitronate:oxygen 2-oxidoreductase (nitrite-forming) | Ethylnitronate + O2 + H+ + FMNH2 <=> H2O + FMN + Acetaldehyde + Nitrite | cytosol | 1.13.12.16 | dbr:Deba_1492 or reh:H16_B0364 or reh:H16_B0658 or sfla:SPHFLASMR4Y_00429 or mhas:MHAS_00425 or mvq:MYVA_0166 or sphk:SKP52_24450 | -
rxn35316_c: Nitrite Reductase (No-Forming) | H+ + Nitrite + Cytochrome c2+ <=> NO + H2O + Cytochrome c3+ | cytosol | 1.7.2.1 | mhas:MHAS_01626 or brv:CFK39_03585 | -
rxn05890_c: Nitric-Oxide:Oxidized Azurin Oxidoreductase | Oxidized azurin + H2O + NO <=> Reduced azurin + H+ + Nitrite | cytosol | 1.7.2.1 | mhas:MHAS_01626 or brv:CFK39_03585 | -
rxn14028_c: ammonium-hydroxide:NADP+ oxidoreductase | 3 NADH + 4 H+ + Nitrite => NH4OH + H2O + 3 NAD | cytosol | 1.7.1.4 | mdu:MDUV_40390 or mphl:MPHLCCUG_04830 or mfj:MFLOJ_43630 or msl:Msil_3774 | -
rxn06874_c: reduced ferredoxin:dinitrogen oxidoreductase (ATP-hydrolysing) | N2 + 16 H2O + 16 ATP + 8 Reducedferredoxin <=> 16 ADP + 16 Phosphate + 2 NH3 + 6 H+ + 8 Oxidizedferredoxin + H2 | cytosol | 1.18.6.1 | des:DSOUD_2562 or bfi:CIY_11690 or mhw:ACT01_06160 | -